One subsystem of Gut microbiome atlas model msp_0151, a genome-scale metabolic model of Butyricimonas synergistica 2 (metagenomic species pangenome msp_0151): 3 reactions.
The model file names no subsystems; reactions are grouped by the subsystem or pathway that their identifiers have in BiGG, VMH, KEGG or MetaCyc, so a group may be only a fragment of its pathway.

1. Selenomethionine methanethiol-lyase (deaminating), EC 4.4.1.11
   H2O + Selenomethionine ⇌ NH3 + 2-Oxobutyrate + Methaneselenol  (cytosol)

2. Selenocystathionine L-homocysteine-lyase (deaminating), EC 4.4.1.8
   H2O + Selenocystathionine → NH3 + Pyruvate + Selenohomocysteine  (cytosol)

3. Hydrogen selenide:NADP+ oxidoreductase, EC 1.8.1.-
   3 NADPH + 3 H+ + Selenite → 3 H2O + 3 NADP + Selenide  (cytosol)

Subsystem: Selenocompound metabolism